# Cardiolipin Biosynthesis CL(11:0/i-13:0/18:0/i-19:0) (SMP0187241)

Organism: Homo sapiens
Category: Metabolite Pathway / Metabolic

## Description
Cardiolipin (CL) is an important component of the inner mitochondrial membrane where it constitutes about 20% of the total lipid composition. It is essential for the optimal function of numerous enzymes that are involved in mitochondrial energy metabolism (Wikipedia). Cardiolipin biosynthesis occurs mainly in the mitochondria, but there also exists an alternative synthesis route for CDP-diacylglycerol that takes place in the endoplasmic reticulum. This second route may supplement this pathway. All membrane-localized enzymes are coloured dark green in the image. First, dihydroxyacetone phosphate (or glycerone phosphate) from glycolysis is used by the cytosolic enzyme glycerol-3-phosphate dehydrogenase [NAD(+)] to synthesize sn-glycerol 3-phosphate. Second, the mitochondrial outer membrane enzyme glycerol-3-phosphate acyltransferase esterifies an acyl-group to the sn-1 position of sn-glycerol 3-phosphate to form 1-acyl-sn-glycerol 3-phosphate (lysophosphatidic acid or LPA). Third, the enzyme 1-acyl-sn-glycerol-3-phosphate acyltransferase converts LPA into phosphatidic acid (PA or 1,2-diacyl-sn-glycerol 3-phosphate) by esterifying an acyl-group to the sn-2 position of the glycerol backbone. PA is then transferred to the inner mitochondrial membrane to continue cardiolipin synthesis. Fourth, magnesium-dependent phosphatidate cytidylyltransferase catalyzes the conversion of PA into CDP-diacylglycerol. Fifth, CDP-diacylglycerol--glycerol-3-phosphate 3-phosphatidyltransferase synthesizes phosphatidylglycerophosphate (PGP). Sixth, phosphatidylglycerophosphatase and protein-tyrosine phosphatase dephosphorylates PGP to form phosphatidylglycerol (PG). Last, cardiolipin synthase catalyzes the synthesis of cardiolipin by transferring a phosphatidyl group from a second CDP-diacylglycerol to PG. It requires a divalent metal cation cofactor.

## References
PMID 16678169, PMID 21173190, PMID 22409430, PMID 18238778, PMID 24549054, PMID 7772607, PMID 14702039, PMID 17974005